ethylene glycol biosynthesis (engineered) in an organism or community that the file does not name
Subsystem of CG (cumbof/muODE), a genome-scale metabolic model of an organism or community that the file does not name. It holds 6 reactions and 13 genes.

reaction | equation | compartment | EC | gene rule | PMID
Ethanol:NADP+ oxidoreductase | NADP + Ethanol <-> H+ + NADPH + Acetaldehyde | cytosol | 1.1.1.2 | CP102272_1_1549 or CP102272_1_1612 or CP102272_1_1655 or CP102272_1_22 or CP102272_1_3946 or CP102272_1_4539 or CP102272_1_4655 or CP102272_1_556 | -
Glycerol:NADP+ oxidoreductase | NADP + Glycerol <-> H+ + NADPH + D-Glyceraldehyde | cytosol | 1.1.1.2 | CP102272_1_1549 or CP102272_1_1612 or CP102272_1_1655 or CP102272_1_1776 or CP102272_1_22 or CP102272_1_3946 or CP102272_1_4539 or CP102272_1_4655 or CP102272_1_4825 or CP102272_1_556 | -
(R)-Mevalonate:NADP+ oxidoreductase | NADPH + Mevaldate -> NADP + Mevalonic acid | cytosol | 1.1.1.2 | CP102272_1_1549 or CP102272_1_1612 or CP102272_1_1655 or CP102272_1_22 or CP102272_1_3946 or CP102272_1_4539 or CP102272_1_4655 or CP102272_1_556 | -
D-Xylonate hydro-lyase | D-Xylonate -> H2O + 2-Dehydro-3-deoxy-D-xylonate | cytosol | 4.2.1.82 | CP102272_1_1817 or CP102272_1_354 or CP102272_1_4576 | -
indole-3-ethanol:NADP+ oxidoreductase | NADP + Tryptophol <-> H+ + NADPH + Indoleacetaldehyde | cytosol | 1.1.1.2 | CP102272_1_1549 or CP102272_1_1612 or CP102272_1_1655 or CP102272_1_22 or CP102272_1_3946 or CP102272_1_4539 or CP102272_1_4655 or CP102272_1_556 | -
6-Hydroxyhexanoate:NADP+ oxidoreductase | NADP + 6-Hydroxyhexanoate <-> H+ + NADPH + 6-Oxohexanoate | cytosol | 1.1.1.2 | CP102272_1_1549 or CP102272_1_1612 or CP102272_1_1655 or CP102272_1_22 or CP102272_1_3946 or CP102272_1_4539 or CP102272_1_4655 or CP102272_1_556 | -

Genes: CP102272_1_1549, CP102272_1_1612, CP102272_1_1655, CP102272_1_22, CP102272_1_3946, CP102272_1_4539, CP102272_1_4655, CP102272_1_556, CP102272_1_1776, CP102272_1_4825, CP102272_1_1817, CP102272_1_354, CP102272_1_4576